One subsystem of blankName (saracardoso/Metabolic_Models), a genome-scale metabolic model of Homo sapiens: 572 reactions and 55 genes (part 4 of 4).

- carboxy-gliclazide [endoplasmic reticulum] -> carboxy-gliclazide [cytosol]. CRGLZitr, no gene assigned. Closed in the default model.
- carboxy-gliclazide [cytosol] -> carboxy-gliclazide [extracellular]. excretion of carboxy-gliclazide into hepatic vein, no gene assigned. PMID 8825191. Closed in the default model.
- H+ + NADPH + O2 + cerivastatin-M1 -> H2O + NADP+ + cerivastatin-M24 in the endoplasmic reticulum. hydroxylation of cerivastatin-M1 to M24 in hepatocytes (EC 1.14.14.1, 1.14.13.-), encoded by CYP2C8 or CYP3A4. PMID 10976657, 12433802, 9172950, 10976657, 20739906, 9804052, 11129127. Closed in the default model.
- cerivastatin-M24 [endoplasmic reticulum] -> cerivastatin-M24 [cytosol]. CRVSM24itr, no gene assigned. Closed in the default model.
- ATP [cytosol] + H2O [cytosol] + cerivastatin-M24 [cytosol] -> ADP [cytosol] + H+ [cytosol] + Pi [cytosol] + cerivastatin-M24 [extracellular]. efflux of cerivastatin-M24 into bile, encoded by ABCG2.
- cerivastatin-M24 [cytosol] <-> cerivastatin-M24 [extracellular]. exit of cerivastatin-M24 into hepatic vein, no gene assigned. PMID 10976657.
- cerivastatin-M1 [cytosol] <-> cerivastatin-M1 [extracellular]. exit of cerivastatin-M1 into hepatic vein, no gene assigned. PMID 10976657.
- 2 H+ + NADPH + O2 + SAH + cerivastatin-M23 -> H2O2 + NADP+ + SAM + cerivastatin-M24 in the endoplasmic reticulum. demethylation of cerivastatin-M23 to M24 in hepatocytes (EC 1.14.14.1, 1.14.13.-), encoded by CYP2C8 or CYP3A4. PMID 10976657, 12433802, 9172950, 10976657, 20739906, 9804052, 11129127. Closed in the default model.
- ATP [cytosol] + H2O [cytosol] + cerivastatin [extracellular] -> ADP [cytosol] + H+ [cytosol] + Pi [cytosol] + cerivastatin [cytosol]. cerivastatin uptake by hepatocytes by active transport, no gene assigned. PMID 10976657. Closed in the default model.
- ATP [cytosol] + H2O [cytosol] + cerivastatin [cytosol] -> ADP [cytosol] + H+ [cytosol] + Pi [cytosol] + cerivastatin [extracellular]. efflux of cerivastatin by P-gp or BCRP from the enterocytes into lumen (EC 3.6.3.44), encoded by ABCB1 or ABCG2. PMID 20103563.
- cerivastatin [extracellular] <-> cerivastatin [cytosol]. cerivastatin uptake by enterocytes, no gene assigned. PMID 10976657.
- cerivastatin [cytosol] -> cerivastatin [endoplasmic reticulum]. CRVSitr, no gene assigned. Closed in the default model.
- 2 H+ + NADPH + O2 + SAH + cerivastatin -> H2O2 + NADP+ + SAM + cerivastatin-M1 in the endoplasmic reticulum. demethylation of cerivastatin to M1 in hepatocytes (EC 1.14.14.1, 1.14.13.-), encoded by CYP2C8 or CYP3A4. PMID 12433802, 9172950, 10976657, 20739906, 9804052, 11129127. Closed in the default model.
- UDP-glucuronate + cerivastatin-M1 -> H+ + UDP + cerivastatin-M1-glucuronide in the endoplasmic reticulum. glucuronidation of cerivastatin-M1 (EC 2.4.1.17), encoded by UGT1A1 or UGT1A3. PMID 9172950, 11950779, 15801541.
- H2O + cerivastatin-M1-glucuronide -> glucuronate + cerivastatin-M1 in the endoplasmic reticulum. beta-glucuronidase of cerivastatin-M1-glucuronide to M1 form (EC 3.2.1.31), encoded by GUSB. PMID 9172950, 11950779, 15801541.
- SAM + cerivastatin-M1-glucuronide -> glucuronate + H+ + SAH + cerivastatin-M22 in the endoplasmic reticulum. spontaneous conversion of glucuronide to cerivastatin-M22 in hepatocytes, no gene assigned. PMID 9172950, 11950779, 15801541. Closed in the default model.
- cerivastatin-M22 [endoplasmic reticulum] -> cerivastatin-M22 [cytosol]. CRVSM22itr, no gene assigned. Closed in the default model.
- H+ + H2O + SAH + cerivastatin-M22 -> SAM + cerivastatin-M1 in the cytosol. de-lactonization of cerivastatin-M22 to cerivastatin-M1 in hepatocytes, no gene assigned. PMID 9172950, 11950779, 15801541. Closed in the default model.
- ATP [cytosol] + H2O [cytosol] + cerivastatin-M1 [cytosol] -> ADP [cytosol] + H+ [cytosol] + Pi [cytosol] + cerivastatin-M1 [extracellular]. efflux of cerivastatin-M1 into bile, encoded by ABCG2.
- H+ + NADPH + O2 + cerivastatin -> H2O + NADP+ + cerivastatin-M23 in the endoplasmic reticulum. hydroxylation of cerivastatin to M23 in hepatocytes (EC 1.14.14.1), encoded by CYP2C8. PMID 12433802, 9172950, 10976657, 20739906, 9804052, 11129127. Closed in the default model.
- UDP-glucuronate + cerivastatin-M23 -> H+ + UDP + cerivastatin-M23-glucuronide in the endoplasmic reticulum. glucuronidation of cerivastatin-M23 (EC 2.4.1.17), encoded by UGT1A1 or UGT1A3. PMID 9172950, 11950779, 15801541.
- H2O + cerivastatin-M23-glucuronide -> glucuronate + cerivastatin-M23 in the endoplasmic reticulum. beta-glucuronidase of cerivastatin-M23-glucuronide to M23 form (EC 3.2.1.31), encoded by GUSB. PMID 9172950, 11950779, 15801541.
- SAM + cerivastatin-M23-glucuronide -> glucuronate + H+ + SAH + cerivastatin-M31 in the endoplasmic reticulum. spontaneous conversion of glucuronide to cerivastatin-M31 in hepatocytes, no gene assigned. PMID 9172950, 11950779, 15801541. Closed in the default model.
- HCO3- [cytosol] + cerivastatin [extracellular] -> HCO3- [extracellular] + cerivastatin [cytosol]. cerivastatin uptake by hepatocytes, encoded by SLCO1B1. Closed in the default model.
- cyclosporine [extracellular] <-> cyclosporine [cytosol]. uptake of cyclosporine by the enterocytes, no gene assigned. PMID 1540489.
- ATP [cytosol] + H2O [cytosol] + cyclosporine [cytosol] -> ADP [cytosol] + H+ [cytosol] + Pi [cytosol] + cyclosporine [extracellular]. efflux of cyclosporine by P-gp from the enterocytes into lumen (EC 3.6.3.44), encoded by ABCB1. PMID 20103563.
- cyclosporine [cytosol] <-> cyclosporine [endoplasmic reticulum]. CSAitr, no gene assigned.
- CoA + H2O + NAD+ + fluvastatin -> acetyl-CoA + H+ + H2O2 + NADH + deoxy-fluvastatin-dinor in the peroxisome. formation of deoxy-fluvastatin-dinor (EC 1.3.3.6, 4.2.1.17, 1.1.1.35, 2.3.1.16), encoded by ACAA1 or EHHADH or HSD17B4 or ACOX1. PMID 9804052, 8104114. Closed in the default model.
- 4 H+ + NADPH + O2 + 3 SAH + fluvastatin -> H2O2 + NADP+ + 3 SAM + N-desisopropyl-fluvastatin in the endoplasmic reticulum. oxidation of fluvastatin to N-desisopropyl-fluvastatin in hepatocytes (EC 1.14.13.-), encoded by CYP2C9. PMID 10064574, 11368292, 8104114, 9804052. Closed in the default model.
- ATP [cytosol] + H2O [cytosol] + dehydro-gliclazide [cytosol] -> ADP [cytosol] + H+ [cytosol] + Pi [cytosol] + dehydro-gliclazide [extracellular]. excretion of dehydro-gliclazide into bile, no gene assigned. PMID 1794262. Closed in the default model.
- NADP+ + Gliclazide -> H+ + NADPH + dehydro-gliclazide in the cytosol. dehydrogenation of gliclazide to dehydro-gliclazide in hepatocytes, no gene assigned. PMID 8825191. Closed in the default model.
- dehydro-gliclazide [cytosol] -> dehydro-gliclazide [extracellular]. excretion of dehydro-gliclazide into hepatic vein, no gene assigned. PMID 8825191. Closed in the default model.
- 6 H+ + NADPH + 5 SAH + pravastatin -> 2 H2O + NADP+ + 5 SAM + desacyl dehydro-pravastatin in the endoplasmic reticulum. oxidation of pravastatin to desacyl pravastatin in hepatocytes (EC 1.14.13.-), encoded by CYP3A4. PMID 9929499, 1680649, 9804052, 11192474. Closed in the default model.
- desacyl dehydro-pravastatin [endoplasmic reticulum] -> desacyl dehydro-pravastatin [cytosol]. DSPVSitr, no gene assigned. Closed in the default model.
- ATP [cytosol] + H2O [cytosol] + desacyl dehydro-pravastatin [cytosol] -> ADP [cytosol] + H+ [cytosol] + Pi [cytosol] + desacyl dehydro-pravastatin [extracellular]. efflux of desacyl dehydro-pravastatin into bile, encoded by ABCC2 or ABCB11 or ABCG2. PMID 16714062, 17177112. Closed in the default model.
- desacyl dehydro-pravastatin [cytosol] -> desacyl dehydro-pravastatin [extracellular]. exit of desacyl dehydro-pravastatin into hepatic vein, no gene assigned. PMID 1680649, 11192473, 9804052, 16714062, 18563955. Closed in the default model.
- 3 H+ + O2 + 3 SAH + Tacrolimus -> 3 SAM + 31-O-Desmethyl,19-Hydroxy,37, 39-Epoxy-tacrolimus in the endoplasmic reticulum. formation of epoxy derivative of tacrolimus in hepatocytes, no gene assigned. PMID 12190331, 7536652, 17965516, 16501005. Closed in the default model.
- UDP-glucuronate + fluvastatin -> H+ + UDP + fluvstatin-glucuronide in the endoplasmic reticulum. glucuronidation of fluvastatin, no gene assigned. PMID 15801541, 11950779, 8104114. Closed in the default model.
- fluvstatin-glucuronide -> glucuronate + trans-lactone-fluvastatin in the endoplasmic reticulum. spontaneous conversion of glucuronide to trans-lactone-fluvastatin in hepatocytes, no gene assigned. PMID 15801541, 11950779, 8104114. Closed in the default model.
- H2O + trans-lactone-fluvastatin -> fluvastatin in the endoplasmic reticulum. hydrolysis of lactone to fluvastatin in hepatocytes, no gene assigned. PMID 15801541, 11950779, 8104114. Closed in the default model.
- trans-lactone-fluvastatin [endoplasmic reticulum] -> trans-lactone-fluvastatin [cytosol]. TLACFVSitr, no gene assigned. Closed in the default model.
- trans-lactone-fluvastatin [cytosol] -> trans-lactone-fluvastatin [extracellular]. exit of trans-lactone-fluvastatin into hepatic vein for excretion in urine, no gene assigned. PMID 8104114, 11368292. Closed in the default model.
- ATP [cytosol] + H2O [cytosol] + fluvastatin [cytosol] -> ADP [cytosol] + H+ [cytosol] + Pi [cytosol] + fluvastatin [extracellular]. efflux of fluvastatin into bile for excretion into faeces, no gene assigned. Closed in the default model.
- HCO3- [cytosol] + fluvastatin [extracellular] -> HCO3- [extracellular] + fluvastatin [cytosol]. uptake of fluvastatin by enterocytes, encoded by SLCO2B1. Closed in the default model.
- fluvastatin [cytosol] -> fluvastatin [extracellular]. efflux of fluvastatin from enterocytes into portal blood, no gene assigned. PMID 11368292. Closed in the default model.
- fluvastatin -> threo-isomer of fluvastain in the cytosol. threo isomer formation of fluvastatin, no gene assigned. PMID 8104114. Closed in the default model.
- threo-isomer of fluvastain [cytosol] -> threo-isomer of fluvastain [extracellular]. exit of threo-isomer of fluvastain into hepatic vein for excretion in urine, no gene assigned. PMID 8104114, 11368292. Closed in the default model.
- fluvastatin [cytosol] -> fluvastatin [peroxisome]. FVSitx, no gene assigned. Closed in the default model.
- ATP + CoA + fluvastatin -> AMP + PPi + fluvastatin-CoA form in the cytosol. FVSCOAhc, no gene assigned. Closed in the default model.
- fluvastatin-CoA form [cytosol] -> fluvastatin-CoA form [peroxisome]. FVSCOAitx, no gene assigned. Closed in the default model.
- 4 CoA + 2 H2O + 4 NAD+ + NADPH + 2 O2 + fluvastatin-CoA form -> 4 acetyl-CoA + 3 H+ + 2 H2O2 + 4 NADH + NADP+ + des-isoproylpropionic-acid-fluvastatin-CoA in the peroxisome. beta oxidation (4 cycles) & CYP oxidation of fluvastatin-CoA to des-isoproylpropionic-acid-fluvastatin-CoA in hepatocytes (EC 1.3.3.6, 4.2.1.17, 1.1.1.35, 2.3.1.16, 1.14.13.-), encoded by ACAA1 or EHHADH or HSD17B4 or CYP2C9 or ACOX1. PMID 9804052, 8104114. Closed in the default model.
- des-isoproylpropionic-acid-fluvastatin-CoA [peroxisome] -> des-isoproylpropionic-acid-fluvastatin-CoA [cytosol]. PROFVSCOAitx, no gene assigned. Closed in the default model.
- H2O + 2 SAM + des-isoproylpropionic-acid-fluvastatin-CoA -> CoA + 2 H+ + 2 SAH + des-isoproylpropionic-acid-fluvastatin in the cytosol. thioesterase/ hydrolase for release of des-isoproylpropionic-acid-fluvastatin in hepatocytes, no gene assigned. PMID 9804052, 8104114. Closed in the default model.
- des-isoproylpropionic-acid-fluvastatin [cytosol] -> des-isoproylpropionic-acid-fluvastatin [extracellular]. exit of des-isoproylpropionic-acid-fluvastatin into hepatic vein, no gene assigned. PMID 8104114, 11368292. Closed in the default model.
- fluvastatin [cytosol] -> fluvastatin [endoplasmic reticulum]. FVSitr, no gene assigned. Closed in the default model.
- ATP [cytosol] + H2O [cytosol] + Gliclazide [cytosol] -> ADP [cytosol] + H+ [cytosol] + Pi [cytosol] + Gliclazide [extracellular]. excretion of gliclazide into bile, no gene assigned. PMID 1794262. Closed in the default model.
- Gliclazide [extracellular] -> Gliclazide [cytosol]. uptake of gliclazide into enterocytes, no gene assigned. PMID 18844675, 1794262. Closed in the default model.
- Gliclazide [cytosol] -> Gliclazide [endoplasmic reticulum]. GLZitr, no gene assigned. Closed in the default model.
- H+ + NADPH + O2 + Gliclazide -> H2O + NADP+ + Methyl-hydroxy-gliclazide in the endoplasmic reticulum. oxidation of gliclazide to methyl-hydroxy-gliclazide in hepatocytes (EC 1.14.13.-, 1.14.14.1), encoded by CYP2C18 or CYP2C9 or CYP2C19. PMID 18204476, 1794262, 17517049, 8825191, 3984386. Closed in the default model.
- Methyl-hydroxy-gliclazide [endoplasmic reticulum] -> Methyl-hydroxy-gliclazide [cytosol]. MHGLZitr, no gene assigned. Closed in the default model.
- ATP [cytosol] + H2O [cytosol] + Methyl-hydroxy-gliclazide [cytosol] -> ADP [cytosol] + H+ [cytosol] + Pi [cytosol] + Methyl-hydroxy-gliclazide [extracellular]. excretion of Methyl-hydroxy-gliclazide into bile, no gene assigned. PMID 1794262. Closed in the default model.
- Methyl-hydroxy-gliclazide [cytosol] -> Methyl-hydroxy-gliclazide [extracellular]. excretion of Methyl-hydroxy-gliclazide into hepatic vein, no gene assigned. PMID 8825191. Closed in the default model.
- O2 + Losartan -> H+ + H2O + Losartan-E3174/ losartan-M6 in the endoplasmic reticulum. oxidation of losartan to active metabolite EXP3174 (M6) in hepatocytes (EC 1.14.13.-), encoded by CYP2C9 or CYP3A4. PMID 16029066, 7736913, 1352222, 8529329, 7736926, 11408373. Closed in the default model.
- UDP-glucuronate + Losartan-E3174/ losartan-M6 -> UDP + Losartan-M4 (glucuronide derivative) in the endoplasmic reticulum. glucuronidation of losartan-M6 to losartan-M4 in hepatocytes, no gene assigned. PMID 16029066, 1352222, 18378273. Closed in the default model.
- Losartan-E3174/ losartan-M6 [endoplasmic reticulum] -> Losartan-E3174/ losartan-M6 [cytosol]. LST4EXPitr, no gene assigned. Closed in the default model.
- chloride [cytosol] + Losartan-E3174/ losartan-M6 [extracellular] -> chloride [extracellular] + Losartan-E3174/ losartan-M6 [cytosol]. uptake of Losartan-E3174 into hepatocytes, no gene assigned. PMID 12024214. Closed in the default model.
- chloride [cytosol] + Losartan [extracellular] <-> chloride [extracellular] + Losartan [cytosol]. uptake of losartan via antiport into enterocytes, no gene assigned. PMID 12024214.
- chloride [extracellular] + Torasemide-M1 [cytosol] -> chloride [cytosol] + Torasemide-M1 [extracellular]. efflux of Torasemide-M1 into hepatic vein, no gene assigned. PMID 9474471. Closed in the default model.
- chloride [cytosol] + Losartan-N2-glucuronide / Losartan-M7 [extracellular] -> chloride [extracellular] + Losartan-N2-glucuronide / Losartan-M7 [cytosol]. uptake of Losartan-N2-glucuronide / Losartan-M7 into hepatocytes, no gene assigned. PMID 12024214. Closed in the default model.
- chloride [extracellular] + Torasemide-M3 [cytosol] -> chloride [cytosol] + Torasemide-M3 [extracellular]. efflux of Torasemide-M3 into hepatic vein, no gene assigned. PMID 9474471. Closed in the default model.
- chloride [extracellular] + Torasemide-M5 [cytosol] -> chloride [cytosol] + Torasemide-M5 [extracellular]. efflux of Torasemide-M5 into hepatic vein, no gene assigned. PMID 9474471. Closed in the default model.
- chloride [extracellular] + Torasemide [cytosol] -> chloride [cytosol] + Torasemide [extracellular]. efflux of Torasemide into hepatic vein, no gene assigned. PMID 9474471. Closed in the default model.
- HCO3- [cytosol] + Torasemide [extracellular] -> HCO3- [extracellular] + Torasemide [cytosol]. uptake of torasemide into enterocytes via antiport, no gene assigned. Closed in the default model.
- Torasemide [cytosol] -> Torasemide [endoplasmic reticulum]. TMDitr, no gene assigned. Closed in the default model.
- H+ + NADPH + O2 + Torasemide -> H2O + NADP+ + Torasemide-M1 in the endoplasmic reticulum. tolyl methylhydroxylation of torasemide in hepatocytes (EC 1.14.13.-), encoded by CYP2C9. PMID 7891318, 9474471, 15592327, 16969365, 19442083. Closed in the default model.
- O2 + Torasemide-M1 -> H+ + H2O + Torasemide-M5 in the endoplasmic reticulum. oxidation of torasemide-M1 to M5 in hepatocytes (EC 1.14.13.-), encoded by CYP2C9. PMID 7891318, 9474471, 15592327, 16969365, 19442083. Closed in the default model.
- Torasemide-M1 [endoplasmic reticulum] -> Torasemide-M1 [cytosol]. TMDM1itr, no gene assigned. Closed in the default model.
- H+ + NADPH + O2 + Torasemide -> H2O + NADP+ + Torasemide-M3 in the endoplasmic reticulum. hydroxylation of torasemide to torasemide-M3 in hepatocytes, no gene assigned. PMID 7891318, 9474471, 15592327, 16969365, 19442083. Closed in the default model.
- AKG [cytosol] + Na+ [extracellular] + Torasemide [extracellular] -> AKG [extracellular] + Na+ [cytosol] + Torasemide [cytosol]. uptake of torasemide into hepatocytes via OAT1, encoded by SLC22A6. PMID 15039295, 16934049, 15592327, 10919840. Closed in the default model.
- Torasemide [extracellular] -> Torasemide [cytosol]. uptake of torasemide into enterocytes via diffusion, no gene assigned. Closed in the default model.
- ATP [cytosol] + H2O [cytosol] + Losartan [cytosol] -> ADP [cytosol] + H+ [cytosol] + Pi [cytosol] + Losartan [extracellular]. efflux of losartan by P-gp from the enterocytes into lumen (EC 3.6.3.44), encoded by ABCB1. PMID 20103563.
- Losartan [extracellular] -> Losartan [cytosol]. uptake of losartan via diffusion into enterocytes, no gene assigned. PMID 10725273, 18824524. Closed in the default model.
- Losartan [cytosol] -> Losartan [endoplasmic reticulum]. LSTNitr, no gene assigned. Closed in the default model.
- UDP-glucuronate + Losartan -> UDP + Losartan-N1-glucuronide in the endoplasmic reticulum. formation of losartan-N1-glucuronide in hepatocytes (EC 2.4.1.17), encoded by UGT1A10. PMID 18378273. Closed in the default model.
- H+ + NADPH + O2 + Losartan -> H2O + NADP+ + Losartan-M1 in the endoplasmic reticulum. oxidation of losartan to Losartan-M1 in hepatocytes (EC 1.14.13.-), encoded by CYP2C9 or CYP3A4. PMID 16029066, 1352222, 18378273. Closed in the default model.
- H+ + NADPH + O2 + Losartan -> H2O + NADP+ + Losartan-M2 in the endoplasmic reticulum. oxidation of losartan to Losartan-M2 in hepatocytes (EC 1.14.13.-), encoded by CYP2C9 or CYP3A4. PMID 16029066, 1352222, 18378273. Closed in the default model.
- H+ + NADPH + O2 + Losartan -> H2O + NADP+ + Losartan-M5 in the endoplasmic reticulum. oxidation of losartan to Losartan-M5 in hepatocytes (EC 1.14.13.-), encoded by CYP2C9 or CYP3A4. PMID 16029066, 1352222, 18378273. Closed in the default model.
- UDP-glucuronate + Losartan -> UDP + Losartan-N2-glucuronide / Losartan-M7 in the endoplasmic reticulum. glucuronidation of losartan to losartan-M7/Losartan-N2-glucuronide in hepatocytes (EC 2.4.1.17), encoded by UGT2B7 or UGT2B17 or UGT1A9 or UGT1A1 or UGT1A8 or UGT1A10 or UGT1A3 or UGT1A7 or UGT1A4. PMID 16029066, 1352222, 18378273. Closed in the default model.
- Losartan-N2-glucuronide / Losartan-M7 [endoplasmic reticulum] -> Losartan-N2-glucuronide / Losartan-M7 [cytosol]. LSTNM7itr, no gene assigned. Closed in the default model.
- ATP + lovastatin-hydroxyacid form -> AMP + PPi + lovastatin lactone form in the cytosol. reconversion of open acid form to lactone form of lovastatin, no gene assigned. PMID 11560866, 7905377, 11950779. Closed in the default model.
- H2O + lovastatin lactone form -> H+ + lovastatin-hydroxyacid form in the cytosol. conversion of pro-durg lovastatin to active hydroxyacid form in hepatocytes (EC 3.1.1.2), encoded by PON3. PMID 9929499, 15772423, 1929403.
- ATP [cytosol] + H2O [cytosol] + lovastatin-hydroxyacid form [cytosol] -> ADP [cytosol] + H+ [cytosol] + Pi [cytosol] + lovastatin-hydroxyacid form [extracellular]. efflux of lovastatin acid by P-gp from the enterocytes into lumen (EC 3.6.3.44), encoded by ABCB1. PMID 20103563.
- lovastatin-hydroxyacid form [cytosol] <-> lovastatin-hydroxyacid form [endoplasmic reticulum]. LVSTACIDitr, no gene assigned.
- H+ + NADPH + O2 + lovastatin-hydroxyacid form -> H2O + NADP+ + 6'-beta-hydroxy-lovastatin-acid form in the endoplasmic reticulum. hydroxylation of lovastatin-hydroxyacid form to 6-beta-hydroxy-lovastatin-acid form (EC 1.14.13.-, 1.14.14.1), encoded by CYP3A5 or CYP2C8 or CYP3A4. PMID 15998357.
- H+ + NADPH + O2 + lovastatin-hydroxyacid form -> 2 H2O + NADP+ + 6'-exomethylene-lovastatin-acid form in the endoplasmic reticulum. hydroxylation of lovastatin-hydroxyacid form to 6-beta-hydroxy-lovastatin-acid form (EC 1.14.13.-, 1.14.14.1), encoded by CYP3A5 or CYP2C8 or CYP3A4. PMID 15998357.
- ATP [cytosol] + H2O [cytosol] + lovastatin lactone form [cytosol] -> ADP [cytosol] + H+ [cytosol] + Pi [cytosol] + lovastatin lactone form [extracellular]. efflux of lovastatin lactone by P-gp from the enterocytes into lumen (EC 3.6.3.44), encoded by ABCB1. PMID 20103563.
- lovastatin lactone form [extracellular] <-> lovastatin lactone form [cytosol]. uptake of lovastatin by enterocytes, no gene assigned. PMID 16714062.
- lovastatin lactone form [cytosol] <-> lovastatin lactone form [endoplasmic reticulum]. LVSTitr, no gene assigned.
- H+ + NADPH + O2 + lovastatin lactone form -> H2O + NADP+ + 3''-hydroxy-lovastatin lactone form in the endoplasmic reticulum. oxidation of lovastatin to 3-hydroxy-lovastatin in hepatocytes (EC 1.14.13.-, 1.14.14.1), encoded by CYP3A5 or CYP2C8 or CYP3A4. PMID 1929403, 15998357, 11029845.
- 3''-hydroxy-lovastatin lactone form [endoplasmic reticulum] <-> 3''-hydroxy-lovastatin lactone form [cytosol]. 3HLVSTitr, no gene assigned.
- H+ + NADPH + O2 + lovastatin lactone form -> H2O + NADP+ + 6'-beta-hydroxy-lovastatin lactone form in the endoplasmic reticulum. oxidation of lovastatin to 6-beta-hydroxy-lovastatin in hepatocytes (EC 1.14.13.-, 1.14.14.1), encoded by CYP3A5 or CYP2C8 or CYP3A4. PMID 1929403, 15998357, 11029845.
- H+ + NADPH + O2 + lovastatin lactone form -> 2 H2O + NADP+ + 6'-exomethylene-lovastatin lactone form in the endoplasmic reticulum. oxidation of lovastatin to 6-exomethylene-lovastatin in hepatocytes (EC 1.14.13.-, 1.14.14.1), encoded by CYP3A5 or CYP2C8 or CYP3A4. PMID 1929403, 15998357, 11029845.
- Midazolam-glucuronide [cytosol] -> Midazolam-glucuronide [extracellular]. efflux of midazolam-glucuronide into hepatic vein, no gene assigned. PMID 18256203, 7199324. Closed in the default model.
- Midazolam [extracellular] <-> Midazolam [cytosol]. uptake of midazolam by enterocytes, no gene assigned. PMID 17498391.
- ATP [cytosol] + H2O [cytosol] + Midazolam [cytosol] -> ADP [cytosol] + H+ [cytosol] + Pi [cytosol] + Midazolam [extracellular]. efflux of midazolam by P-gp from the enterocytes into lumen (EC 3.6.3.44), encoded by ABCB1. PMID 12751631.
- Midazolam [cytosol] <-> Midazolam [endoplasmic reticulum]. MDZitr, no gene assigned.
- UDP-glucuronate + Midazolam -> UDP + Midazolam-glucuronide in the endoplasmic reticulum. MDZGLChr, no gene assigned. Closed in the default model.
- Midazolam-glucuronide [endoplasmic reticulum] -> Midazolam-glucuronide [cytosol]. MDZGLCitr, no gene assigned. Closed in the default model.
- ATP [cytosol] + H2O [cytosol] + pitavastatin [cytosol] -> ADP [cytosol] + H+ [cytosol] + Pi [cytosol] + pitavastatin [extracellular]. efflux of pitavastatin by BCRP from the enterocytes into lumen, encoded by ABCG2.
- pitavastatin [cytosol] <-> pitavastatin [extracellular]. efflux of pitavastatin from enterocytes into portal blood, no gene assigned. PMID 17721009, 17657716, 17086094.
- HCO3- [cytosol] + pitavastatin [extracellular] -> HCO3- [extracellular] + pitavastatin [cytosol]. uptake of pitavastatin by enterocytes, encoded by SLCO1A2 or SLCO2B1. Closed in the default model.
- pitavastatin [cytosol] -> pitavastatin [endoplasmic reticulum]. PTVSTitr, no gene assigned. Closed in the default model.
- 2 UDP-glucuronate + pitavastatin -> 2 UDP + pitavastatin-glucuronide in the endoplasmic reticulum. glucuronidation of pitavastatin in hepatocytes (EC 2.4.1.17), encoded by UGT1A6 or UGT2B7 or UGT1A1 or UGT1A3 or UGT1A4. PMID 12519692, 15801541, 11950779. Closed in the default model.
- pitavastatin-glucuronide -> 2 glucuronate + pitavastatin-lactone in the endoplasmic reticulum. spontaneous conversion of glucuronide to lactone form of pitavastatin in hepatocytes, no gene assigned. PMID 12519692, 15801541, 11950779. Closed in the default model.
- 2 H2O + pitavastatin-lactone -> 2 H+ + pitavastatin in the endoplasmic reticulum. hydrolysis of latone to free acid form of pitavastatin in hepatocytes (EC 3.1.1.2), encoded by PON3. PMID 12519692, 15801541, 11950779.
- H+ + NADPH + 2 O2 + pitavastatin -> H2O2 + NADP+ + pitavastatin-M13 in the endoplasmic reticulum. oxidation of pitavastatin to pitavastatin-M13 in hepatocytes (EC 1.14.13.-, 1.14.14.1), encoded by CYP2C9 or CYP2C8. PMID 12519692, 10077432. Closed in the default model.
- pitavastatin-M13 [endoplasmic reticulum] -> pitavastatin-M13 [cytosol]. PTVSTM13itr, no gene assigned. Closed in the default model.
- pitavastatin-M13 [cytosol] -> pitavastatin-M13 [extracellular]. PTVSTM13te, no gene assigned. Closed in the default model.
- O2 + pitavastatin -> 2 H2O + pitavastatin-M3 in the endoplasmic reticulum. oxidation of pitavastatin to pitavastatin-M3 in hepatocytes (EC 1.14.13.-), encoded by CYP3A4. PMID 12519692, 10077432.
- pitavastatin-lactone [endoplasmic reticulum] <-> pitavastatin-lactone [cytosol]. PTVSTLACitr, no gene assigned.
- pitavastatin-lactone [cytosol] <-> pitavastatin-lactone [extracellular]. exit of pravastatin-lactone into hepatic vein, no gene assigned. PMID 12519692, 22356292.
- ATP [cytosol] + H2O [cytosol] + pravastatin [cytosol] -> ADP [cytosol] + H+ [cytosol] + Pi [cytosol] + pravastatin [extracellular]. pravastatin efflux into lumen for excretion into feces, encoded by ABCC2 or ABCG2. PMID 17177112. Closed in the default model.
- H+ [extracellular] + pravastatin [extracellular] -> H+ [cytosol] + pravastatin [cytosol]. uptake of pravastatin by enterocytes via proton coupled mechanism, no gene assigned. PMID 11192473, 1680649, 11192473. Closed in the default model.
- pravastatin [cytosol] -> pravastatin [extracellular]. pravastatin exit into portal blood, no gene assigned. PMID 11192473. Closed in the default model.
- HCO3- [cytosol] + pravastatin [extracellular] -> HCO3- [extracellular] + pravastatin [cytosol]. uptake of pravastatin by enterocytes, encoded by SLCO2B1. PMID 12724351. Closed in the default model.
- pravastatin [cytosol] -> pravastatin [endoplasmic reticulum]. PVSitr, no gene assigned. Closed in the default model.
- UDP-glucuronate + pravastatin -> H+ + UDP + pravastatin glucuronide in the endoplasmic reticulum. glucuronidation of pravastatin in hepatocytes, no gene assigned. PMID 1680649, 11950779. Closed in the default model.
- pravastatin glucuronide [endoplasmic reticulum] -> pravastatin glucuronide [cytosol]. PVSGLUCitr, no gene assigned. Closed in the default model.
- ATP [cytosol] + H2O [cytosol] + pravastatin glucuronide [cytosol] -> ADP [cytosol] + H+ [cytosol] + Pi [cytosol] + pravastatin glucuronide [extracellular]. efflux of pravastatin glucuronide into bile, encoded by ABCC2 or ABCB11 or ABCG2. PMID 16714062, 17177112. Closed in the default model.
- pravastatin glucuronide [cytosol] -> pravastatin glucuronide [extracellular]. exit of pravastatin glucuronide into hepatic vein, no gene assigned. PMID 1680649, 11192473, 9804052, 16714062, 18563955. Closed in the default model.
- 2 H+ + 2 NADPH + 2 O2 + pravastatin -> H2O2 + 2 NADP+ + triol metabolite of pravastatin in the endoplasmic reticulum. formation of triol metabolite of pravastatin in hepatocytes (EC 1.14.13.-), encoded by CYP3A4. PMID 9929499, 1680649, 9804052, 11192474. Closed in the default model.
- triol metabolite of pravastatin [endoplasmic reticulum] -> triol metabolite of pravastatin [cytosol]. TRIPVSitr, no gene assigned. Closed in the default model.
- ATP [cytosol] + H2O [cytosol] + triol metabolite of pravastatin [cytosol] -> ADP [cytosol] + H+ [cytosol] + Pi [cytosol] + triol metabolite of pravastatin [extracellular]. efflux of triol metabolite of pravastatin into bile, encoded by ABCC2 or ABCB11 or ABCG2. PMID 16714062, 17177112. Closed in the default model.
- triol metabolite of pravastatin [cytosol] -> triol metabolite of pravastatin [extracellular]. exit of triol metabolite of pravastatin into hepatic vein, no gene assigned. PMID 1680649, 11192473, 9804052, 16714062, 18563955. Closed in the default model.
- ATP [cytosol] + H2O [cytosol] + simvastatin dihydroxy acid form [cytosol] -> ADP [cytosol] + H+ [cytosol] + Pi [cytosol] + simvastatin dihydroxy acid form [extracellular]. efflux of simvastatin dihydroxy acid form into bile, encoded by ABCB1.
- simvastatin dihydroxy acid form [cytosol] <-> simvastatin dihydroxy acid form [extracellular]. efflux of simvastatin dihydroxy acid form into hepatic vein, no gene assigned. PMID 1971563.
- H2O + simvastatin-acyl-glucuronide -> glucuronate + H+ + simvastatin dihydroxy acid form in the endoplasmic reticulum. beta-glucuronidation of simvastatin-acyl-glucuronide to simvastatin dihydroxy acid form (EC 3.2.1.31), encoded by GUSB. PMID 11950779.
- UDP-glucuronate + simvastatin dihydroxy acid form -> UDP + simvastatin-acyl-glucuronide in the endoplasmic reticulum. glucuronidation of the open acid form of simvastatin (EC 2.4.1.17), encoded by UGT1A1 or UGT1A3. PMID 11950779.
- simvastatin-acyl-glucuronide -> glucuronate + simvastatin lactone form in the endoplasmic reticulum. spontaneous conversion of glucuronide to lactone form of simvastatin, no gene assigned. PMID 11950779. Closed in the default model.
- ATP [cytosol] + H2O [cytosol] + simvastatin lactone form [cytosol] -> ADP [cytosol] + H+ [cytosol] + Pi [cytosol] + simvastatin lactone form [extracellular]. efflux of simvastatin by P-gp from the enterocytes into lumen (EC 3.6.3.44), encoded by ABCB1. PMID 15616150.
- simvastatin lactone form [extracellular] <-> simvastatin lactone form [cytosol]. uptake of simvastatin by enterocytes, no gene assigned. PMID 16714062.
- H2O + simvastatin lactone form -> H+ + simvastatin dihydroxy acid form in the cytosol. conversion of simvastatin pro-drug to active form (EC 3.1.1.2), encoded by PON3. PMID 1976071, 9321523, 1971563, 11950779. Closed in the default model.
- ATP + simvastatin dihydroxy acid form -> AMP + PPi + simvastatin lactone form in the cytosol. conversion of open acid form to lactone form of simvastatin, no gene assigned. PMID 11950779. Closed in the default model.
- simvastatin lactone form [cytosol] -> simvastatin lactone form [endoplasmic reticulum]. SMVitr, no gene assigned. Closed in the default model.
- simvastatin dihydroxy acid form [cytosol] -> simvastatin dihydroxy acid form [endoplasmic reticulum]. SMVACIDitr, no gene assigned. Closed in the default model.
- HCO3- [cytosol] + simvastatin lactone form [extracellular] -> HCO3- [extracellular] + simvastatin lactone form [cytosol]. uptake of simvastatin by hepatocytes, encoded by SLCO1B1. PMID 21245207, 19785645, 21942630. Closed in the default model.
- Tacrolimus [extracellular] <-> Tacrolimus [cytosol]. uptake of tacrolimus by enterocytes, no gene assigned. PMID 12676880.
- ATP [cytosol] + H2O [cytosol] + Tacrolimus [cytosol] -> ADP [cytosol] + H+ [cytosol] + Pi [cytosol] + Tacrolimus [extracellular]. efflux of tacrolimus into intestinal lumen by P-gp, encoded by ABCB1.
- Tacrolimus [cytosol] <-> Tacrolimus [endoplasmic reticulum]. TACRitr, no gene assigned.

Subsystem: Drug metabolism